Pentose and glucuronate interconversions in Staphylococcus aureus subsp aureus CIG1213
Subsystem of AGORA2 Staphylococcus aureus subsp aureus CIG1213, a genome-scale metabolic model of Staphylococcus aureus subsp aureus CIG1213, version 2.01. It holds 3 reactions and 3 genes.

1. L-arabinitol:NADP oxidoreductase, EC 1.1.1.21
   L-arabinitol + NADP+ ⇌ L-arabinose + H+ + NADPH  (cytosol)
   Genes: DH37_RS10510 or DH37_RS15670

2. L-ribulose-5-phosphate 3-epimerase, EC 5.1.3.22, 5.-.-.-
   L-Ribulose 5-phosphate ⇌ L-Xylulose 5-phosphate  (cytosol)
   Genes: 931446.3.1718_38.peg

3. UDPglucoseNAD+ oxidoreductase, EC 1.1.1.22
   H2O + 2 NAD+ + UDPglucose ⇌ 3 H+ + 2 NADH + UDP-D-glucuronate  (cytosol)